bin.107 (ParkinsonLab/Chicken_microbiome): mandelate degradation I
Organism: an organism or community that the file does not name
11 reactions and 1 gene.
The model file names no subsystems; reactions are grouped by the subsystem or pathway that their identifiers have in BiGG, VMH, KEGG or MetaCyc, so a group may be only a fragment of its pathway.

1. 4-hydroxybenzaldehyde:NAD+ oxidoreductase, EC 1.2.1.28
   H2O + NAD + p-Hydroxybenzaldehyde <=> 2 H+ + NADH + 4-Hydroxybenzoate  (cytosol)
   Genes: k141_710152_2822_1512

2. 4-Hydroxybenzaldehyde:NADP+ oxidoreductase, EC 1.2.1.7
   H2O + NADP + p-Hydroxybenzaldehyde <=> 2 H+ + NADPH + 4-Hydroxybenzoate  (cytosol)
   Genes: k141_710152_2822_1512

3. Benzaldehyde:NAD+ oxidoreductase, EC 1.2.1.28
   H2O + NAD + Benzaldehyde <=> 2 H+ + NADH + Benzoate  (cytosol)
   Genes: k141_710152_2822_1512

4. benzaldehyde:NADP+ oxidoreductase, EC 1.2.1.7
   H2O + NADP + Benzaldehyde <=> 2 H+ + NADPH + Benzoate  (cytosol)
   Genes: k141_710152_2822_1512

5. p-Methylbenzaldehyde:NADP+ oxidoreductase, EC 1.2.1.7
   H2O + NADP + p-Tolualdehyde <=> 2 H+ + NADPH + Toluate  (cytosol)
   Genes: k141_710152_2822_1512

6. Benzaldehyde dehydrogenase, EC 1.2.1.7
   H2O + NAD + p-Tolualdehyde <=> 2 H+ + NADH + Toluate  (cytosol)
   Genes: k141_710152_2822_1512

7. rxn03934, EC 1.2.1.7
   H2O + NADP + o-Tolualdehyde <=> 2 H+ + NADPH + o-Toluate  (cytosol)
   Genes: k141_710152_2822_1512

8. rxn03935, EC 1.2.1.7
   H2O + NADP + m-Tolualdehyde <=> 2 H+ + NADPH + m-toluate  (cytosol)
   Genes: k141_710152_2822_1512

9. Benzaldehyde dehydrogenase, EC 1.2.1.7
   H2O + NAD + m-Tolualdehyde <=> 2 H+ + NADH + m-toluate  (cytosol)
   Genes: k141_710152_2822_1512

10. 3-hydroxybenzaldehyde:NADP+ oxidoreductase, EC 1.2.1.7
   H2O + NADP + 3-Hydroxybenzaldehyde <=> 2 H+ + NADPH + 3-Hydroxybenzoate  (cytosol)
   Genes: k141_710152_2822_1512

11. 3-hydroxybenzaldehyde:NAD+ oxidoreductase, EC 1.2.1.28
   H2O + NAD + 3-Hydroxybenzaldehyde <=> 2 H+ + NADH + 3-Hydroxybenzoate  (cytosol)
   Genes: k141_710152_2822_1512